m9-EX_glc__D_e:10.0-EX_met__L_e:8.33Context_Model (extrevaro/e-merlin): Purine and Pyrimidine Biosynthesis
Organism: Escherichia coli str. K-12 substr. MG1655
21 reactions and 19 genes.
The model file names no subsystems; reactions are grouped by the subsystem or pathway that their identifiers have in BiGG, VMH, KEGG or MetaCyc, so a group may be only a fragment of its pathway.

- 5-amino-1-(5-phospho-D-ribosyl)imidazole-4-carboxylate <=> 5-phosphoribosyl-5-carboxyaminoimidazole in the cytosol. Phosphoribosylaminoimidazole carboxylase (mutase rxn) (EC 5.4.99.18), encoded by purE.
- L-Aspartate + GTP C10H12N5O14P3 + IMP C10H11N4O8P => N6-(1,2-Dicarboxyethyl)-AMP + GDP C10H12N5O11P2 + 2 H+ + Phosphate in the cytosol. Adenylosuccinate synthase (EC 6.3.4.4), encoded by purA.
- N6-(1,2-Dicarboxyethyl)-AMP <=> AMP C10H12N5O7P + Fumarate in the cytosol. Adenylsuccinate lyase (EC 4.3.2.2), encoded by purB.
- (S)-2-[5-Amino-1-(5-phospho-D-ribosyl)imidazole-4-carboxamido]succinate <=> 5-Amino-1-(5-Phospho-D-ribosyl)imidazole-4-carboxamide + Fumarate in the cytosol. Adenylosuccinate lyase (EC 4.3.2.2), encoded by purB.
- 10-Formyltetrahydrofolate + 5-Amino-1-(5-Phospho-D-ribosyl)imidazole-4-carboxamide <=> 5-Formamido-1-(5-phospho-D-ribosyl)imidazole-4-carboxamide + 5,6,7,8-Tetrahydrofolate in the cytosol. Phosphoribosylaminoimidazolecarboxamide formyltransferase (EC 2.1.2.3), encoded by purH.
- H2O + IMP C10H11N4O8P <=> 5-Formamido-1-(5-phospho-D-ribosyl)imidazole-4-carboxamide in the cytosol. IMP cyclohydrolase (EC 2.1.2.3, 3.5.4.10), encoded by purH.
- Fumarate + (S)-Dihydroorotate => Orotate C5H3N2O4 + Succinate in the cytosol. Fumarate dependent DHORD (EC 1.3.98.1), no gene assigned.
- Orotidine 5'-phosphate + Diphosphate <=> Orotate C5H3N2O4 + 5-Phospho-alpha-D-ribose 1-diphosphate in the cytosol. Orotate phosphoribosyltransferase (EC 2.4.2.10), encoded by pyrE.
- L-Glutamine + H2O + 5-Phospho-alpha-D-ribose 1-diphosphate => L-Glutamate + Diphosphate + 5-Phospho-beta-D-ribosylamine in the cytosol. Glutamine phosphoribosyldiphosphate amidotransferase (EC 2.4.2.14), encoded by purF.
- ATP C10H12N5O13P3 + Glycine + 5-Phospho-beta-D-ribosylamine <=> ADP C10H12N5O10P2 + N1-(5-Phospho-D-ribosyl)glycinamide + H+ + Phosphate in the cytosol. Phosphoribosylglycinamide synthase (EC 6.3.4.13), encoded by purD.
- ATP C10H12N5O13P3 + Formate + N1-(5-Phospho-D-ribosyl)glycinamide => ADP C10H12N5O10P2 + N2-Formyl-N1-(5-phospho-D-ribosyl)glycinamide + H+ + Phosphate in the cytosol. GAR transformylase-T (EC 2.1.2, 2.1.2.-), encoded by purT.
- ATP C10H12N5O13P3 + N2-Formyl-N1-(5-phospho-D-ribosyl)glycinamide + L-Glutamine + H2O => ADP C10H12N5O10P2 + 2-(Formamido)-N1-(5-phospho-D-ribosyl)acetamidine + L-Glutamate + H+ + Phosphate in the cytosol. Phosphoribosylformylglycinamidine synthase (EC 6.3.5.3), encoded by purL.
- ATP C10H12N5O13P3 + 2-(Formamido)-N1-(5-phospho-D-ribosyl)acetamidine => ADP C10H12N5O10P2 + 5-amino-1-(5-phospho-D-ribosyl)imidazole + 2 H+ + Phosphate in the cytosol. Phosphoribosylaminoimidazole synthase (EC 6.3.3.1), encoded by purM.
- 5-amino-1-(5-phospho-D-ribosyl)imidazole + ATP C10H12N5O13P3 + Bicarbonate => ADP C10H12N5O10P2 + 5-phosphoribosyl-5-carboxyaminoimidazole + H+ + Phosphate in the cytosol. Phosphoribosylaminoimidazole carboxylase (EC 6.3.4.18), encoded by purK.
- L-Aspartate + Carbamoyl phosphate => N-Carbamoyl-L-aspartate + H+ + Phosphate in the cytosol. Aspartate carbamoyltransferase (EC 2.1.3.2), encoded by pyrB or (pyrI and pyrB).
- (S)-Dihydroorotate + H2O <=> N-Carbamoyl-L-aspartate + H+ in the cytosol. Dihydroorotase (EC 3.5.2.3), encoded by pyrC.
- ATP C10H12N5O13P3 + L-Glutamine + H2O + UTP C9H11N2O15P3 => ADP C10H12N5O10P2 + CTP C9H12N3O14P3 + L-Glutamate + 2 H+ + Phosphate in the cytosol. CTP synthase (glutamine) (EC 6.3.4.2), encoded by pyrG.
- H2O + NAD+ + IMP C10H11N4O8P => H+ + NADH + Xanthosine 5'-phosphate in the cytosol. IMP dehydrogenase (EC 1.1.1.205), encoded by guaB.
- ATP C10H12N5O13P3 + L-Glutamine + H2O + Xanthosine 5'-phosphate => AMP C10H12N5O7P + L-Glutamate + GMP C10H12N5O8P + 2 H+ + Diphosphate in the cytosol. GMP synthase (EC 6.3.5.2), encoded by guaA.
- H+ + Orotidine 5'-phosphate => CO2 + UMP C9H11N2O9P in the cytosol. Orotidine-5'-phosphate decarboxylase (EC 4.1.1.23), encoded by pyrF.
- 5-amino-1-(5-phospho-D-ribosyl)imidazole-4-carboxylate + L-Aspartate + ATP C10H12N5O13P3 => (S)-2-[5-Amino-1-(5-phospho-D-ribosyl)imidazole-4-carboxamido]succinate + ADP C10H12N5O10P2 + H+ + Phosphate in the cytosol. Phosphoribosylaminoimidazolesuccinocarboxamide synthase (EC 6.3.2.6), encoded by purC.

Genes: purH, purK, purE, purB, purA, pyrB, pyrI, pyrG, pyrC, purF, purT, guaA, guaB, pyrE, pyrF, purD, purM, purC, purL